Path2Models BMID000000141581: Fatty acid elongation
Organism: Methanothermobacter thermautotrophicus (strain ATCC 29096 / DSM 1053 / JCM 10044 / NBRC 100330 / Delta H)
1 reaction and 1 gene.
The model assigns no subsystems; reactions are grouped by the KEGG pathway of their KEGG reaction, so a group may be only a fragment of its pathway. Arrows are two-way because the pipeline did not curate directions.

1. butanoyl-CoA:acetyl-CoA C-butanoyltransferase (MNXR343_i), EC 2.3.1.155, 2.3.1.16, 2.3.1.9
   CoA + 3-oxohexanoyl-CoA <=> acetyl-CoA(4-) + butanoyl-CoA  (intracellular)
   Genes: MTH_RS03725